Cardiolipin Biosynthesis CL(18:2(9Z,12Z)/18:0/22:6(4Z,7Z,10Z,13Z,16Z,19Z)/18:4(6Z,9Z,12Z,15Z)) (SMP0295128, PW300771)

Organism: Mus musculus
Category: Metabolite Pathway / Metabolic
Propagated by homology from PW219061

Description:
Cardiolipin (CL) is an important component of the inner mitochondrial membrane where it constitutes about 20% of the total lipid composition. It is essential for the optimal function of numerous enzymes that are involved in mitochondrial energy metabolism (Wikipedia). Cardiolipin biosynthesis occurs mainly in the mitochondria, but there also exists an alternative synthesis route for CDP-diacylglycerol that takes place in the endoplasmic reticulum. This second route may supplement this pathway. All membrane-localized enzymes are coloured dark green in the image. First, dihydroxyacetone phosphate (or glycerone phosphate) from glycolysis is used by the cytosolic enzyme glycerol-3-phosphate dehydrogenase [NAD(+)] to synthesize sn-glycerol 3-phosphate. Second, the mitochondrial outer membrane enzyme glycerol-3-phosphate acyltransferase esterifies an acyl-group to the sn-1 position of sn-glycerol 3-phosphate to form 1-acyl-sn-glycerol 3-phosphate (lysophosphatidic acid or LPA). Third, the enzyme 1-acyl-sn-glycerol-3-phosphate acyltransferase converts LPA into phosphatidic acid (PA or 1,2-diacyl-sn-glycerol 3-phosphate) by esterifying an acyl-group to the sn-2 position of the glycerol backbone. PA is then transferred to the inner mitochondrial membrane to continue cardiolipin synthesis. Fourth, magnesium-dependent phosphatidate cytidylyltransferase catalyzes the conversion of PA into CDP-diacylglycerol. Fifth, CDP-diacylglycerol--glycerol-3-phosphate 3-phosphatidyltransferase synthesizes phosphatidylglycerophosphate (PGP). Sixth, phosphatidylglycerophosphatase and protein-tyrosine phosphatase dephosphorylates PGP to form phosphatidylglycerol (PG). Last, cardiolipin synthase catalyzes the synthesis of cardiolipin by transferring a phosphatidyl group from a second CDP-diacylglycerol to PG. It requires a divalent metal cation cofactor.

Reactions among these elements:
1. Dihydroxyacetone phosphate + NADH => Glycerol 3-phosphate + NAD; catalyst: Glycerol-3-phosphate dehydrogenase [NAD(+)], cytoplasmic (Gpd1)
2. Linoleoyl-CoA + Glycerol 3-phosphate => Coenzyme A + LysoPA(18:2(9Z,12Z)/0:0); catalyst: Glycerol-3-phosphate acyltransferase (Gpam), glycerol-3-phosphate acyltransferase
3. LysoPA(18:2(9Z,12Z)/0:0) + Stearoyl-CoA => PA(18:2(9Z,12Z)/18:0) + Coenzyme A; catalyst: 1-Acyl-sn-glycerol-3-phosphate acyltransferase epsilon (Agpat5)
4. Cytidine triphosphate + PA(18:2(9Z,12Z)/18:0) => Pyrophosphate + CDP-DG(18:2(9Z,12Z)/18:0); catalyst: Phosphatidate cytidylyltransferase 2 (Cds2)
5. CDP-DG(18:2(9Z,12Z)/18:0) + Glycerol 3-phosphate => PGP(18:2(9Z,12Z)/18:0) + Cytidine monophosphate; catalyst: CDP-diacylglycerol--glycerol-3-phosphate 3-phosphatidyltransferase, mitochondrial (Pgs1)

Proteins:
Glycerol-3-phosphate dehydrogenase [NAD(+)], cytoplasmic (Gpd1, P13707); Glycerol-3-phosphate dehydrogenase [NAD(+)], cytoplasmic (Gpd1, Q5DTS5); 1-Acyl-sn-glycerol-3-phosphate acyltransferase epsilon (Agpat5, Q9D1E8); 1-acyl-sn-glycerol-3-phosphate acyltransferase epsilon (Agpat5, Q8CGN6); Phosphatidate cytidylyltransferase 2 (Cds2, Q99L43); Phosphatidate cytidylyltransferase 2 (Cds2, Q6NSU1); CDP-diacylglycerol--glycerol-3-phosphate 3-phosphatidyltransferase, mitochondrial (Pgs1, Q8BHF7); CDP-diacylglycerol--glycerol-3-phosphate 3-phosphatidyltransferase, mitochondrial (Pgs1, Q8R4R7); Phosphatidylglycerophosphatase and protein-tyrosine phosphatase 1 (Ptpmt1, Q66GT5); Phosphatidylglycerophosphatase and protein-tyrosine phosphatase 1 (Ptpmt1, Q9D622); Glycerol-3-phosphate acyltransferase; Cardiolipin synthase

Genes in the diagram:
Gpam, Crls1

Metabolites:
CDP-DG(18:2(9Z,12Z)/18:0); Coenzyme A; Cytidine monophosphate; Cytidine triphosphate; Dihydroxyacetone phosphate; Glycerol 3-phosphate; Hydrogen Ion; Linoleoyl-CoA; LysoPA(18:2(9Z,12Z)/0:0); NAD; NADH; PA(18:2(9Z,12Z)/18:0); PG(16:0/16:0); PGP(18:2(9Z,12Z)/18:0); Phosphate; Pyrophosphate; Stearoyl-CoA; Water

References:
PMID 3027100, PMID 3755721, PMID 3015943, PMID 1721057, PMID 16682971, PMID 16141072